One subsystem of gapfilled (petemeng/metagenomics-best-practices), a genome-scale metabolic model of an organism or community that the file does not name: 5 reactions.
The model file names no subsystems; reactions are grouped by the subsystem or pathway that their identifiers have in BiGG, VMH, KEGG or MetaCyc, so a group may be only a fragment of its pathway.

reaction | equation | compartment | EC | gene rule | PMID
O3-Acetyl-L-serine acetate-lyase (adding hydrogen sulfide) | O-Acetyl-L-serine + Reduced thioredoxin + Thiosulfate → Acetate + L-Cysteine + Sulfite + Oxidized thioredoxin + H+ | cytosol | - | - | -
3',5'-bisphosphate nucleotidase | H2O + Adenosine 3',5'-bisphosphate → AMP + Phosphate | cytosol | - | - | -
5-methyltetrahydropteroyltriglutamate methyltransferase | S-Adenosyl-L-homocysteine + H+ + 5 Methyltetrahydropteroyltri L glutamate C25H36N8O12 ⇌ S-Adenosyl-L-methionine + Tetrahydropteroyltri L glutamate C24H34N8O12 | cytosol | - | - | -
Carbamoyl-phosphate synthase (glutamine-hydrolysing) | 2 ATP + L-Glutamine + H2O + Bicarbonate ⇌ 2 ADP + Carbamoyl phosphate + L-Glutamate + 2 H+ + Phosphate | cytosol | - | - | -
Phenylpyruvate oxidation chemical | O2 + Phenylpyruvate ⇌ Benzaldehyde + H+ + Oxalate | cytosol | - | - | -

Subsystem: Amino Acid Metabolism